Porphyrin and chlorophyll metabolism in an organism or community that the file does not name
Subsystem of Psychrobacter_sp_A1_bc48_testmultiplegenomes (TheMEMOLab/SalmonMicrobialGenomeAtlas_SMGA), a genome-scale metabolic model of an organism or community that the file does not name. It holds 21 reactions and 15 genes.
The model file names no subsystems; reactions are grouped by the subsystem or pathway that their identifiers have in BiGG, VMH, KEGG or MetaCyc, so a group may be only a fragment of its pathway.

- 2 5-Amino-4-oxopentanoate => 2 H2O + H+ + Porphobilinogen in the cytosol. 5 aminolevulinate hydro lyase adding 5 aminolevulinate and cyclizing porphobilinogen forming (EC 4.2.1.24), encoded by Psychrobacter_sp._A1_bc48__testmultiplegenomes.RAST.CDS.1160.
- H2O + 4 Porphobilinogen => 4 Ammonium + Hydroxymethylbilane in the cytosol. porphobilinogen 4 2 carboxyethyl 3 carboxymethylpyrrol 2 ylmethyltransferase hydrolysing (EC 2.5.1.61, 4.3.1.8), encoded by Psychrobacter_sp._A1_bc48__testmultiplegenomes.RAST.CDS.342.
- Hydroxymethylbilane <=> H2O + Uroporphyrinogen III in the cytosol. Hydroxymethylbilane hydro lyasecyclizing (EC 4.2.1.75), encoded by Psychrobacter_sp._A1_bc48__testmultiplegenomes.RAST.CDS.343.
- 4 H+ + Uroporphyrinogen III => 4 CO2 + Coproporphyrinogen III in the cytosol. Uroporphyrinogen III carboxy lyase (EC 4.1.1.37), encoded by Psychrobacter_sp._A1_bc48__testmultiplegenomes.RAST.CDS.2423.
- 2 H+ + O2 + Coproporphyrinogen III => 2 H2O + 2 CO2 + Protoporphyrinogen IX in the cytosol. Coproporphyrinogen oxygen oxidoreductasedecarboxylating (EC 1.3.3.3), encoded by Psychrobacter_sp._A1_bc48__testmultiplegenomes.RAST.CDS.548.
- 2 S-Adenosyl-L-methionine + Coproporphyrinogen III => 2 CO2 + 2 L-Methionine + Protoporphyrinogen IX + 2 5'-Deoxyadenosine in the cytosol. coproporphyrinogen III S adenosyl L methionine oxidoreductasedecarboxylating (EC 1.3.98.3, 1.3.99.22), encoded by Psychrobacter_sp._A1_bc48__testmultiplegenomes.RAST.CDS.162.
- ATP + Cob(I)alamin => Inorganic triphosphate + Adenosylcobalamin in the cytosol. ATP cobIalamin Co beta adenosyltransferase (EC 2.5.1.17), encoded by Psychrobacter_sp._A1_bc48__testmultiplegenomes.RAST.CDS.1509 or Psychrobacter_sp._A1_bc48__testmultiplegenomes.RAST.CDS.2268.
- 5-Amino-4-oxopentanoate <=> L-Glutamate 1-semialdehyde in the cytosol. S 4 Amino 5 oxopentanoate 4 5 aminomutase (EC 5.4.3.8), encoded by Psychrobacter_sp._A1_bc48__testmultiplegenomes.RAST.CDS.457.
- 2 H+ + Siroheme <=> Fe2+ + Sirohydrochlorin in the cytosol. S Adenosyl L methionine uroporphyrin III C methyltransferase (EC 4.99.1.4), encoded by Psychrobacter_sp._A1_bc48__testmultiplegenomes.RAST.CDS.1706 or Psychrobacter_sp._A1_bc48__testmultiplegenomes.RAST.CDS.1705.
- 4 H+ + O2 + 4 Fe2+ => 2 H2O + 4 Iron (Fe3+) in the cytosol. FeII oxygen oxidoreductase (EC 1.16.3.1), encoded by Psychrobacter_sp._A1_bc48__testmultiplegenomes.RAST.CDS.1721 or Psychrobacter_sp._A1_bc48__testmultiplegenomes.RAST.CDS.1722.
- Fe2+ + Protoporphyrin <=> 2 H+ + Protoheme in the cytosol. protoheme ferro lyase protoporphyrin forming (EC 4.99.1.1), encoded by Psychrobacter_sp._A1_bc48__testmultiplegenomes.RAST.CDS.739.
- H2O + Protoheme + Farnesyl diphosphate => H+ + Diphosphate + Heme O in the cytosol. protoheme IX farnesyltransferase (EC 2.5.1.-), encoded by Psychrobacter_sp._A1_bc48__testmultiplegenomes.RAST.CDS.922.
- NAD+ + Dihydrosirohydrochlorin <=> 2 H+ + NADH + Sirohydrochlorin in the cytosol. S Adenosyl L methionine uroporphyrin III C methyltransferase (EC 1.3.1.76), encoded by Psychrobacter_sp._A1_bc48__testmultiplegenomes.RAST.CDS.1706 or Psychrobacter_sp._A1_bc48__testmultiplegenomes.RAST.CDS.1705.
- Nicotinate D-ribonucleotide + 5,6-Dimethylbenzimidazole => H+ + Nicotinate + N1-(5-Phospho-alpha-D-ribosyl)-5,6-dimethylbenzimidazole in the cytosol. Nicotinate nucleotide dimethylbenzimidazole phospho D ribosyltransferase (EC 2.4.2.21), encoded by unknown gene.
- H2O + N1-(5-Phospho-alpha-D-ribosyl)-5,6-dimethylbenzimidazole => Phosphate + N1-(alpha-D-ribosyl)-5,6-dimethylbenzimidazole in the cytosol. R04594 (EC 3.1.3.73), encoded by unknown gene.
- N1-(alpha-D-ribosyl)-5,6-dimethylbenzimidazole + Adenosine-GDP-cobinamide => H+ + GMP + Adenosylcobalamin in the cytosol. R05223 (EC 2.7.8.26), encoded by unknown gene.
- 4 H+ + Uroporphyrinogen I(8-) => 4 CO2 + Coproporphyrinogen I in the cytosol. Uroporphyrinogen I carboxy lyase (EC 4.1.1.37), encoded by Psychrobacter_sp._A1_bc48__testmultiplegenomes.RAST.CDS.2423.
- ATP + H+ + Cob(I)yrinate a,c diamide => Inorganic triphosphate + Adenosyl cobyrinate diamide in the cytosol. ATP cobIyrinic acid a c diamide Cobeta adenosyltransferase (EC 2.5.1.17), encoded by Psychrobacter_sp._A1_bc48__testmultiplegenomes.RAST.CDS.1509 or Psychrobacter_sp._A1_bc48__testmultiplegenomes.RAST.CDS.2268.
- ATP + H+ + Cobinamide => Inorganic triphosphate + Adenosyl cobinamide in the cytosol. ATP cobinamide Cobeta adenosyltransferase (EC 2.5.1.17), encoded by Psychrobacter_sp._A1_bc48__testmultiplegenomes.RAST.CDS.1509 or Psychrobacter_sp._A1_bc48__testmultiplegenomes.RAST.CDS.2268.
- ATP + Adenosyl cobinamide => H+ + ADP + Adenosyl cobinamide phosphate in the cytosol. R05221 (EC 2.7.1.156), encoded by unknown gene.
- GTP + Adenosyl cobinamide phosphate => H+ + Diphosphate + Adenosine-GDP-cobinamide in the cytosol. R05222 (EC 2.7.7.62), encoded by unknown gene.

Genes: Psychrobacter_sp._A1_bc48__testmultiplegenomes.RAST.CDS.1160, Psychrobacter_sp._A1_bc48__testmultiplegenomes.RAST.CDS.1721, Psychrobacter_sp._A1_bc48__testmultiplegenomes.RAST.CDS.1722, Psychrobacter_sp._A1_bc48__testmultiplegenomes.RAST.CDS.342, Psychrobacter_sp._A1_bc48__testmultiplegenomes.RAST.CDS.739, Psychrobacter_sp._A1_bc48__testmultiplegenomes.RAST.CDS.1509, Psychrobacter_sp._A1_bc48__testmultiplegenomes.RAST.CDS.2268, Psychrobacter_sp._A1_bc48__testmultiplegenomes.RAST.CDS.457, Psychrobacter_sp._A1_bc48__testmultiplegenomes.RAST.CDS.1706, Psychrobacter_sp._A1_bc48__testmultiplegenomes.RAST.CDS.1705, Psychrobacter_sp._A1_bc48__testmultiplegenomes.RAST.CDS.343, Psychrobacter_sp._A1_bc48__testmultiplegenomes.RAST.CDS.2423, Psychrobacter_sp._A1_bc48__testmultiplegenomes.RAST.CDS.548, Psychrobacter_sp._A1_bc48__testmultiplegenomes.RAST.CDS.162, Psychrobacter_sp._A1_bc48__testmultiplegenomes.RAST.CDS.922